One subsystem of AGORA2 Enterococcus faecium ATCC 8459, a genome-scale metabolic model of Enterococcus faecium ATCC 8459, version 2.01: 13 reactions and 25 genes.

- Water + Lactose 6-phosphate <-> 6-Phospho-D-galactose + D-glucose in the cytosol. 6-phospho-beta-galactosidase (EC 3.2.1.85), no gene assigned.
- Water + Lactose 6-phosphate <-> 6-Phospho-D-galactose + beta D-glucose in the cytosol. 6-phospho-beta-galactosidase (EC 3.2.1.85), encoded by (I581_RS15255 or lacG [WP_002288636.1] or WP_002290548.1 or I581_RS05955) or E6A31_RS00165 [WP_002288633.1].
- 6-Phospho-D-galactose <-> D-Tagatose 6-phosphate in the cytosol. galactose-6-phosphate isomerase (EC 5.3.1.26), encoded by I581_RS15225 or I581_RS15230 or (araA [WP_002287282.1] or I581_RS11220).
- 6-Phospho-beta-D-galactoside + Water <-> 6-Phospho-D-galactose + proton + alcohol in the cytosol. 6-Phospho-beta-D-galactoside 6-phosphogalactohydrolase, encoded by E6A31_RS00165 [WP_002288633.1].
- 3-Ketolactose + Water <-> 3-Keto-beta-D-galactose + beta D-glucose in the cytosol. 3-Ketolactose galactohydrolase, encoded by E6A31_RS07475 [WP_002289516.1].
- Water + Lactose -> D-Galactose + D-glucose in the cytosol. b-galactosidase (EC 3.2.1.23), encoded by I581_RS07285 or E6A31_RS07475 [WP_002289516.1] or I581_RS07280 or E6A31_RS07475 [WP_002289516.1].
- ATP + D-Galactose -> ADP + D-galactopyranose 1-phosphate + proton in the cytosol. Galactokinase (EC 2.7.1.6), encoded by I581_RS04025 or E6A31_RS02120 [WP_002286858.1].
- D-galactopyranose 1-phosphate + proton + UTP <-> Diphosphate + UDP-D-galactose(2-) in the cytosol. Galactose-1-Phosphate Uridylyltransferase (EC 2.7.7.10, 2.7.7.64), encoded by galT [WP_002293895.1] or I581_RS07755.
- UDPglucose <-> UDP-D-galactose(2-) in the cytosol. UDPglucose 4-Epimerase (EC 5.1.3.2), encoded by I581_RS07760 or I581_RS08500 or I581_RS13475.
- D-galactopyranose 1-phosphate + UDPglucose <-> D-Glucose 1-phosphate + UDP-D-galactose(2-) in the cytosol. UDPglucose-Hexose-1-Phosphate Uridylyltransferase (EC 2.7.7.12), no gene assigned.
- D-Glucose 1-phosphate + proton + UTP <-> Diphosphate + UDPglucose in the cytosol. UTP-Glucose-1-Phosphate Uridylyltransferase (EC 2.7.7.9), encoded by galU [WP_002289574.1] or I581_RS10795 or I581_RS08700 or galU [WP_002287122.1].
- 1,4-Lactone + Water <-> 4-Hydroxyacid + proton in the cytosol. 1,4-Lactone hydroxyacylhydrolase, encoded by pth [WP_002287401.1].
- D-Tagatose 1,6-biphosphate <-> Dihydroxyacetone phosphate + Glyceraldehyde 3-phosphate in the cytosol. Tagatose-bisphosphate aldolase (EC 4.1.2.40), encoded by I581_RS08435 or I581_RS15240.

Subsystem: Galactose metabolism